ipbe_blood_stanway2019 (maureencarey/paradigm): Aminoacyl-tRNA biosynthesis
Organism: an organism or community that the file does not name
62 reactions and 52 genes.

reaction | equation | compartment | EC | gene rule | PMID
R02918_c: L-Tyrosine:tRNA(Tyr) ligase (AMP-forming) | ATP + H+ + L-Tyrosine + tRNA(Tyr) -> Diphosphate + AMP + L-Tyrosyl-tRNA(Tyr) | cytosol | 6.1.1.1 | PBANKA_1222800 or PBANKA_0930500 | -
R03038_c: L-Alanine:tRNA(Ala) ligase (AMP-forming) | ATP + L-Alanine + H+ + tRNA(Ala) -> Diphosphate + AMP + L-Alanyl-tRNA | cytosol | 6.1.1.7 | PBANKA_1143600 | -
R03646_c: L-Arginine:tRNA(Arg) ligase (AMP-forming) | ATP + L-Arginine + H+ + tRNA(Arg) -> Diphosphate + AMP + L-Arginyl-tRNA(Arg) | cytosol | 6.1.1.19 | PBANKA_1434200 | -
R03648_c: L-Asparagine:tRNA(Asn) ligase (AMP-forming) | ATP + H+ + L-Asparagine + tRNA(Asn) -> Diphosphate + AMP + L-Asparaginyl-tRNA(Asn) | cytosol | 6.1.1.22 | PBANKA_0308600 or PBANKA_1109200 | -
R04212_c: Asp-tRNA(Asn):L-glutamine amido-ligase (ADP-forming) | ADP + Orthophosphate + L-Glutamate + L-Asparaginyl-tRNA(Asn) -> H2O + ATP + L-Glutamine + L-Aspartyl-tRNA(Asn) | cytosol | 6.3.5.6 | PBANKA_0718100 and PBANKA_1127500 | -
R03652_c: L-Glutamine:tRNA(Gln) ligase (AMP-forming) | ATP + L-Glutamine + H+ + tRNA(Gln) -> Diphosphate + AMP + Glutaminyl-tRNA | cytosol | 6.1.1.18 | PBANKA_1346600 | -
R03905_c: Glu-tRNA(Gln):L-glutamine amido-ligase(ADP-forming) | ADP + Orthophosphate + L-Glutamate + Glutaminyl-tRNA <-> H2O + ATP + L-Glutamine + L-Glutamyl-tRNA(Gln) | cytosol | 6.3.5.7 | PBANKA_0718100 and PBANKA_1127500 | -
R03650_c: L-Cysteine:tRNA(Cys) ligase (AMP-forming) | ATP + H+ + L-Cysteine + tRNA(Cys) -> Diphosphate + AMP + L-Cysteinyl-tRNA(Cys) | cytosol | 6.1.1.16 | PBANKA_1213600 | -
R03654_c: glycine:tRNA(Gly) ligase (AMP-forming) | ATP + Glycine + H+ + tRNA(Gly) -> Diphosphate + AMP + Glycyl-tRNA(Gly) | cytosol | 6.1.1.14 | PBANKA_1022800 | -
R03655_c: L-Histidine:tRNA(His) ligase (AMP-forming) | ATP + H+ + L-Histidine + tRNA(His) -> Diphosphate + AMP + L-Histidyl-tRNA(His) | cytosol | 6.1.1.21 | PBANKA_1308900 | -
R03656_c: L-Isoleucine:tRNA(Ile) ligase (AMP-forming) | ATP + H+ + L-Isoleucine + tRNA(Ile) -> Diphosphate + AMP + L-Isoleucyl-tRNA(Ile) | cytosol | 6.1.1.5 | PBANKA_1347700 | -
R03657_c: L-Leucine:tRNA(Leu) ligase (AMP-forming) | ATP + H+ + L-Leucine + tRNA(Leu) -> Diphosphate + AMP + L-Leucyl-tRNA | cytosol | 6.1.1.4 | PBANKA_1121700 | -
R03658_c: L-Lysine:tRNALys ligase (AMP-forming) | ATP + L-Lysine + tRNA(Lys) -> Diphosphate + AMP + L-Lysyl-tRNA | cytosol | 6.1.1.6 | PBANKA_1362900 | -
R03659_c: L-Methionine:tRNAMet ligase (AMP-forming) | ATP + L-Methionine + H+ + tRNA(Met) -> Diphosphate + AMP + L-Methionyl-tRNA | cytosol | 6.1.1.10 | PBANKA_0518700 | -
R03940_c: 10-Formyltetrahydrofolate:L-methionyl-tRNA N-formyltransferase | 10-Formyltetrahydrofolate + L-Methionyl-tRNA <-> H+ + Tetrahydrofolate + N-Formylmethionyl-tRNA | cytosol | 2.1.2.9 | PBANKA_1411600 | -
R03660_c: L-Phenylalanine:tRNA(Ala) ligase (AMP-forming) | ATP + L-Phenylalanine + H+ + tRNA(Phe) -> Diphosphate + AMP + L-Phenylalanyl-tRNA(Phe) | cytosol | 6.1.1.20 | PBANKA_0203800 and PBANKA_0102500 and PBANKA_0942900 | -
R03661_c: L-proline:tRNA(Pro) ligase (AMP-forming) | ATP + H+ + L-Proline + tRNA(Pro) -> Diphosphate + AMP + L-Prolyl-tRNA(Pro) | cytosol | 6.1.1.15 | PBANKA_1429600 | -
R03662_c: L-Serine:tRNA(Ser) ligase (AMP-forming) | ATP + L-Serine + tRNA(Ser) -> Diphosphate + AMP + L-Seryl-tRNA(Ser) | cytosol | 6.1.1.11 | PBANKA_0615400 or PBANKA_1431700 | -
R03663_c: L-Threonine:tRNA(Thr) ligase (AMP-forming) | ATP + L-Threonine + tRNA(Thr) -> Diphosphate + AMP + L-Threonyl-tRNA(Thr) | cytosol | 6.1.1.3 | PBANKA_0922300 | -
R03664_c: L-Tryptophan -tRNA(Trp) ligase (AMP-forming) | ATP + L-Tryptophan + H+ + tRNA(Trp) -> Diphosphate + AMP + L-Tryptophanyl-tRNA(Trp) | cytosol | 6.1.1.2 | PBANKA_1350700 | -
R03665_c: L-Valine:tRNAVal ligase (AMP-forming) | ATP + H+ + L-Valine + tRNA(Val) -> Diphosphate + AMP + L-Valyl-tRNA(Val) | cytosol | 6.1.1.9 | PBANKA_1325600 | -
R04773_c: Selenomethionine:tRNAMet ligase (AMP-forming) | ATP + tRNA(Met) + L-Selenomethionine -> Diphosphate + AMP + Selenomethionyl-tRNA(Met) | cytosol | 6.1.1.10 | PBANKA_0518700 | -
R05577_c: L-Aspartate:tRNA(Asp) ligase (AMP-forming) | ATP + L-Aspartate + H+ + tRNA(Asp) -> Diphosphate + AMP + L-Aspartyl-tRNA(Asp) | cytosol | 6.1.1.12, 6.1.1.23 | PBANKA_0210200 | -
R05578_c: L-glutamate:tRNA(Glu) ligase (AMP-forming) | ATP + L-Glutamate + H+ + tRNA(Glu) -> Diphosphate + AMP + L-Glutamyl-tRNA(Glu) | cytosol | 6.1.1.17, 6.1.1.24 | PBANKA_1362000 | -
R08218_c: L-serine:tRNASec ligase (AMP-forming) | ATP + L-Serine + tRNA(Sec) -> Diphosphate + AMP + L-Seryl-tRNA(Sec) | cytosol | 6.1.1.11 | PBANKA_0615400 or PBANKA_1431700 | -
R08223_c: L-seryl-tRNA(Sec) kinase | ATP + L-Seryl-tRNA(Sec) -> ADP + O-Phosphoseryl-tRNA(Sec) | cytosol | 2.7.1.164 | putative_PBANKA_0209400 | -
R08224_c: selenophosphate:O-phospho-L-seryl-tRNA(Sec) selenium transferase | H2O + Selenophosphoric acid + O-Phosphoseryl-tRNA(Sec) -> 2 Orthophosphate + L-Selenocysteinyl-tRNA(Sec) | cytosol | 2.9.1.2 | PBANKA_0603800 | -
R09382_c: CTP,CTP,ATP:tRNA cytidylyl,cytidylyl,adenylyltransferase | ATP + 2 CTP + tRNA precursor -> 3 Diphosphate + tRNA with a 3' CCA end | cytosol | 2.7.7.72 | PBANKA_0927800 | -
R09383_c: CTP:tRNA cytidylyltransferase | CTP + tRNA precursor -> Diphosphate + tRNA with a 3' cytidine | cytosol | 2.7.7.72 | PBANKA_0927800 | -
R09384_c: CTP:tRNA cytidylyltransferase | CTP + tRNA with a 3' cytidine -> Diphosphate + tRNA with a 3' CC end | cytosol | 2.7.7.72 | PBANKA_0927800 | -
R09386_c: ATP:tRNA adenylyltransferase | ATP + tRNA with a 3' CC end -> Diphosphate + tRNA with a 3' CCA end | cytosol | 2.7.7.72 | PBANKA_0927800 | -
R01122_a: delta2-isopentenyl-diphosphate:tRNA isopentenyltransferase | tRNA + Dimethylallyl diphosphate <-> Diphosphate + tRNA containing 6-isopentenyladenosine | apicoplast | 2.5.1.75 | PBANKA_0606100 | -
R02918_a: L-Tyrosine:tRNA(Tyr) ligase (AMP-forming) | ATP + H+ + L-Tyrosine + tRNA(Tyr) -> Diphosphate + AMP + L-Tyrosyl-tRNA(Tyr) | apicoplast | 6.1.1.1 | PBANKA_0930500 | -
R03038_a: L-Alanine:tRNA(Ala) ligase (AMP-forming) | ATP + L-Alanine + H+ + tRNA(Ala) -> Diphosphate + AMP + L-Alanyl-tRNA | apicoplast | 6.1.1.7 | PBANKA_1143600 | -
R03646_a: L-Arginine:tRNA(Arg) ligase (AMP-forming) | ATP + L-Arginine + H+ + tRNA(Arg) -> Diphosphate + AMP + L-Arginyl-tRNA(Arg) | apicoplast | 6.1.1.19 | PBANKA_0814900 | -
R03648_a: L-Asparagine:tRNA(Asn) ligase (AMP-forming) | ATP + H+ + L-Asparagine + tRNA(Asn) -> Diphosphate + AMP + L-Asparaginyl-tRNA(Asn) | apicoplast | 6.1.1.22 | PBANKA_1109200 | -
R03650_a: L-Cysteine:tRNA(Cys) ligase (AMP-forming) | ATP + H+ + L-Cysteine + tRNA(Cys) -> Diphosphate + AMP + L-Cysteinyl-tRNA(Cys) | apicoplast | 6.1.1.16 | PBANKA_1213600 | -
R03651_a: L-Glutamate:tRNA(Gln) ligase (AMP-forming) | ATP + L-Glutamate + tRNA(Gln) -> Diphosphate + AMP + L-Glutamyl-tRNA(Gln) | apicoplast | 6.1.1.24 | PBANKA_1133500 | -
R03652_a: L-Glutamine:tRNA(Gln) ligase (AMP-forming) | ATP + L-Glutamine + H+ + tRNA(Gln) -> Diphosphate + AMP + Glutaminyl-tRNA | apicoplast | 6.1.1.18 | PBANKA_1346600 | -
R03654_a: glycine:tRNA(Gly) ligase (AMP-forming) | ATP + Glycine + H+ + tRNA(Gly) -> Diphosphate + AMP + Glycyl-tRNA(Gly) | apicoplast | 6.1.1.14 | PBANKA_1022800 | -
R03655_a: L-Histidine:tRNA(His) ligase (AMP-forming) | ATP + H+ + L-Histidine + tRNA(His) -> Diphosphate + AMP + L-Histidyl-tRNA(His) | apicoplast | 6.1.1.21 | PBANKA_0834800 | -
R03656_a: L-Isoleucine:tRNA(Ile) ligase (AMP-forming) | ATP + H+ + L-Isoleucine + tRNA(Ile) -> Diphosphate + AMP + L-Isoleucyl-tRNA(Ile) | apicoplast | 6.1.1.5 | PBANKA_1440000 | -
R03657_a: L-Leucine:tRNA(Leu) ligase (AMP-forming) | ATP + H+ + L-Leucine + tRNA(Leu) -> Diphosphate + AMP + L-Leucyl-tRNA | apicoplast | 6.1.1.4 | PBANKA_0702500 | -
R03658_a: L-Lysine:tRNALys ligase (AMP-forming) | ATP + L-Lysine + tRNA(Lys) -> Diphosphate + AMP + L-Lysyl-tRNA | apicoplast | 6.1.1.6 | PBANKA_1025900 | -
R03659_a: L-Methionine:tRNAMet ligase (AMP-forming) | ATP + L-Methionine + H+ + tRNA(Met) -> Diphosphate + AMP + L-Methionyl-tRNA | apicoplast | 6.1.1.10 | PBANKA_1203300 | -
R03660_a: L-Phenylalanine:tRNA(Ala) ligase (AMP-forming) | ATP + L-Phenylalanine + H+ + tRNA(Phe) -> Diphosphate + AMP + L-Phenylalanyl-tRNA(Phe) | apicoplast | 6.1.1.20 | PBANKA_1446700 | -
R03661_a: L-proline:tRNA(Pro) ligase (AMP-forming) | ATP + H+ + L-Proline + tRNA(Pro) -> Diphosphate + AMP + L-Prolyl-tRNA(Pro) | apicoplast | 6.1.1.15 | PBANKA_0826100 | -
R03662_a: L-Serine:tRNA(Ser) ligase (AMP-forming) | ATP + L-Serine + tRNA(Ser) -> Diphosphate + AMP + L-Seryl-tRNA(Ser) | apicoplast | 6.1.1.11 | PBANKA_1431700 | -
R03663_a: L-Threonine:tRNA(Thr) ligase (AMP-forming) | ATP + L-Threonine + tRNA(Thr) -> Diphosphate + AMP + L-Threonyl-tRNA(Thr) | apicoplast | 6.1.1.3 | PBANKA_0922300 | -
R03664_a: L-Tryptophan -tRNA(Trp) ligase (AMP-forming) | ATP + L-Tryptophan + H+ + tRNA(Trp) -> Diphosphate + AMP + L-Tryptophanyl-tRNA(Trp) | apicoplast | 6.1.1.2 | PBANKA_1464700 | -
R03665_a: L-Valine:tRNAVal ligase (AMP-forming) | ATP + H+ + L-Valine + tRNA(Val) -> Diphosphate + AMP + L-Valyl-tRNA(Val) | apicoplast | 6.1.1.9 | PBANKA_0409200 | -
R04773_a: Selenomethionine:tRNAMet ligase (AMP-forming) | ATP + tRNA(Met) + L-Selenomethionine -> Diphosphate + AMP + Selenomethionyl-tRNA(Met) | apicoplast | 6.1.1.10 | PBANKA_1203300 | -
R05577_a: L-Aspartate:tRNA(Asp) ligase (AMP-forming) | ATP + L-Aspartate + H+ + tRNA(Asp) -> Diphosphate + AMP + L-Aspartyl-tRNA(Asp) | apicoplast | 6.1.1.12, 6.1.1.23 | PBANKA_1114000 | -
R05578_a: L-glutamate:tRNA(Glu) ligase (AMP-forming) | ATP + L-Glutamate + H+ + tRNA(Glu) -> Diphosphate + AMP + L-Glutamyl-tRNA(Glu) | apicoplast | 6.1.1.17, 6.1.1.24 | PBANKA_1133500 | -
R03789_c: tRNA-guanosine34:queuine tRNA-D-ribosyltransferase | Queuine + tRNA guanine <-> Guanine + tRNA queuine | cytosol | 2.4.2.29 | PBANKA_0615100 or PBANKA_1010700 or PBANKA_1455600 | -
R10209_c: tRNA-guanosine34:7-aminomethyl-7-carbaguanine tRNA-D-ribosyltransferase | tRNA guanine + 7-Aminomethyl-7-carbaguanine <-> Guanine + tRNA 7-aminomethyl-7-carbaguanine | cytosol | 2.4.2.29 | PBANKA_0615100 or PBANKA_1010700 or PBANKA_1455600 | -
R10463_c: ATP:L-threonyl,bicarbonate adenylyltransferase | ATP + H+ + L-Threonine + HCO3- -> H2O + Diphosphate + L-Threonylcarbamoyladenylate | cytosol | 2.7.7.87 | PBANKA_0602500 | -
R10648_c: L-threonylcarbamoyladenylate:adenine in tRNA N6-L-threonylcarbamoyltransferase | tRNA adenine + L-Threonylcarbamoyladenylate <-> AMP + N6-L-Threonylcarbamoyladenine in tRNA | cytosol | 2.3.1.234 | PBANKA_0514600 | -
R10586_n: S-adenosyl-L-methionine:tRNA(Phe) {7-[(3S)-3-amino-3-carboxypropyl]wyosine37-O}-methyltransferase | S-Adenosyl-L-methionine + 7-[(3S)-(3-Amino-3-carboxypropyl)]wyosine in tRNA(Phe) <-> S-Adenosyl-L-homocysteine + 7-[(3S)-3-Amino-3-(methoxycarbonyl)propyl]wyosine in tRNA(Phe) | nucleus | 2.1.1.290 | PBANKA_1303600 | -
R10587_n: S-adenosyl-L-methionine:tRNA(Phe) {7-[(3S)-3-amino-3-(methoxycarbonyl)propyl]wyosine37-N}-methyltransferase (carbon dioxide-adding) | S-Adenosyl-L-methionine + CO2 + 7-[(3S)-3-Amino-3-(methoxycarbonyl)propyl]wyosine in tRNA(Phe) <-> S-Adenosyl-L-homocysteine + Wybutosine in tRNA(Phe) | nucleus | 2.3.1.231 | PBANKA_1303600 | -
R10649_n: tRNA (N6-L-threonylcarbamoyladenosine37):sulfur-donor,S-adenosyl-L-methionine C2-methylthiotransferase | 2 S-Adenosyl-L-methionine + Sulfur donor + N6-L-Threonylcarbamoyladenine in tRNA <-> S-Adenosyl-L-homocysteine + L-Methionine + 5'-Deoxyadenosine + 2-Methylthio-N6-L-threonylcarbamoyladenine in tRNA | nucleus | 2.8.4.5 | PBANKA_1121100 | -
R00597_c: S-adenosyl-L-methionine:tRNA guanine N1-methyltransferase; | S-Adenosyl-L-methionine + tRNA guanine <-> S-Adenosyl-L-homocysteine + tRNA containing N1-methylguanine | cytosol | 2.1.1.228 | PBANKA_0815300 | -